Exchange/demand reaction in Dorea formicigenerans 4 6 53AFAA
Subsystem of AGORA2 Dorea formicigenerans 4 6 53AFAA, a genome-scale metabolic model of Dorea formicigenerans 4 6 53AFAA, version 2.01. It holds 154 reactions and 131 genes.

1. Demand for ATP, Cytosolic (DM_atp_c_)
   ATP + H2O → ADP + H+ + phosphate  (cytosol)
   MetaNetX MNXR892

2. DNA replication (dreplication)
   → DNA replication  (cytosol)
   Genes: HMPREF9457_RS03330 and unknown gene and HMPREF9457_RS06250 and (WP_005337825.1 or HMPREF9457_RS04780) and HMPREF9457_RS01455 and (WP_005342070.1 or HMPREF9457_RS16310) and (dnaA or HMPREF9457_RS16340) and HMPREF9457_RS01735 and unknown gene and (WP_044912378.1 or HMPREF9457_RS16770 or HMPREF9457_RS15680 or HMPREF9457_RS14320 or WP_005336807.1 or HMPREF9457_RS02055 or WP_044912330.1 or WP_044912225.1) and HMPREF9457_RS02760 and HMPREF9457_RS01450 and HMPREF9457_RS02955 and (HMPREF9457_RS11630 or HMPREF9457_RS13360) and unknown gene and (HMPREF9457_RS10170 or WP_005339739.1 or WP_005340327.1 or WP_005340597.1 or HMPREF9457_RS12445) and HMPREF9457_RS16330 and HMPREF9457_RS03390 and (WP_005336669.1 or WP_005342071.1 or HMPREF9457_RS16315 or HMPREF9457_RS01740) and (HMPREF9457_RS09775 or HMPREF9457_RS02255) and HMPREF9457_RS12755 and HMPREF9457_RS03865 and HMPREF9457_RS01135

3. Protein biosynthesis (pbiosynthesis)
   → Protein biosynthesis  (cytosol)
   Genes: HMPREF9457_RS08235 and HMPREF9457_RS06810 and HMPREF9457_RS08265 and (HMPREF9457_RS03360 or WP_005337321.1) and HMPREF9457_RS08870 and HMPREF9457_RS16400 and HMPREF9457_RS08125 and HMPREF9457_RS05805 and HMPREF9457_RS08210 and HMPREF9457_RS08205 and HMPREF9457_RS08110 and HMPREF9457_RS13450 and HMPREF9457_RS08190 and HMPREF9457_RS08230 and HMPREF9457_RS01530 and HMPREF9457_RS01755 and HMPREF9457_RS12440 and HMPREF9457_RS02820 and HMPREF9457_RS16345 and HMPREF9457_RS08225 and HMPREF9457_RS12450 and unknown gene and (HMPREF9457_RS07595 or HMPREF9457_RS07600) and HMPREF9457_RS03695 and HMPREF9457_RS05390 and HMPREF9457_RS00575 and unknown gene and HMPREF9457_RS06815 and unknown gene and HMPREF9457_RS01670 and HMPREF9457_RS08215 and HMPREF9457_RS14110 and HMPREF9457_RS06820 and HMPREF9457_RS14155 and HMPREF9457_RS08255 and HMPREF9457_RS08195 and HMPREF9457_RS08175 and unknown gene and HMPREF9457_RS08260 and unknown gene and HMPREF9457_RS01520 and HMPREF9457_RS08170 and (HMPREF9457_RS11135 or HMPREF9457_RS11130) and HMPREF9457_RS08220 and HMPREF9457_RS08135 and HMPREF9457_RS08945 and HMPREF9457_RS09040 and HMPREF9457_RS00565 and (HMPREF9457_RS17120 or HMPREF9457_RS12350) and HMPREF9457_RS08185 and HMPREF9457_RS08460 and HMPREF9457_RS09120 and HMPREF9457_RS03570 and HMPREF9457_RS08180 and HMPREF9457_RS12420 and HMPREF9457_RS08250 and HMPREF9457_RS05385 and HMPREF9457_RS16050 and HMPREF9457_RS09035 and HMPREF9457_RS13445 and HMPREF9457_RS00390 and HMPREF9457_RS09140 and unknown gene and HMPREF9457_RS04490 and HMPREF9457_RS08130 and HMPREF9457_RS14845 and HMPREF9457_RS08200 and HMPREF9457_RS08120 and HMPREF9457_RS08165 and HMPREF9457_RS02120 and HMPREF9457_RS14150 and HMPREF9457_RS08245 and HMPREF9457_RS01160 and HMPREF9457_RS03700 and (HMPREF9457_RS13460 or HMPREF9457_RS04485) and (HMPREF9457_RS02965 or WP_005342328.1 or WP_005337164.1) and HMPREF9457_RS08240

4. RNA transcription (rtranscription)
   → RNA transcription  (cytosol)
   Genes: HMPREF9457_RS03405 and HMPREF9457_RS06740 and (NQ560_RS06685 or HMPREF9457_RS01140 or WP_005336505.1) and (rpoD or HMPREF9457_RS02050) and unknown genes and HMPREF9457_RS01710 and HMPREF9457_RS09135 and HMPREF9457_RS08115 and (HMPREF9457_RS16350 or rnpA) and unknown gene and HMPREF9457_RS06780 and HMPREF9457_RS06785

Boundary reactions, cytosol, leaves the system: 4-Hydroxy-benzyl alcohol; 5-deoxyribose; 5-Methylthio-D-ribose; Biotin.

Boundary reactions, cytosol, both ways: 4,5-dihydroxy-2,3-pentanedione; Produced biomass; Peptidoglycan polymer (n-1 subunits).

Boundary reactions, extracellular space, both ways: meso-2,6-Diaminoheptanedioate; 7-Aminoclonazepam; chenodeoxycholate; L-cysteate(1-); Acetate; Acetaldehyde; N-acetyl-D-glucosamine; Adenine; Adenosylcobalamin; L-alanyl-L-aspartate; L-alanyl-L-glutamine; L-alanyl-L-glutamate; L-alanylglycine; L-alanyl-L-histidine; L-alanyl-L-leucine; L-alanyl-L-threonine; Allantoin; 7-Amino Nitrozepam; L-arabinose; Arbutin; L-arginine; Arsenobetaine; L-asparagine; Biotin; butanesulfonate; calcium(2+); Cob(I)alamin; Cob(II)alamin; Cadmium; L-cysteinylglycine; Chloramphenicol; Cholate; Citrate; Chloride; Carbon dioxide; Co2+; chromate; cytosine; Cu2+; L-cysteine; Clonazepam; deoxycholic acid; Gemcitabine; 2,2-Difluorodeoxyuridine; glycochenodeoxycholate; 2-deoxy-D-ribose; ethanesulfonate; Ethanol; Fe2+; Fe3+; Formate; D-Fructose; Fumarate; D-Galactose; galactitol; D-Glucosamine; glycocholate; D-glucose; L-glutamine; L-glutamate; Glycine; Glycyl-L-asparagine; Glycyl-L-aspartate; glycine betaine; Glycerol 3-phosphate; Gly-Cys; Glycyl-L-glutamine; Glycyl-L-glutamate; Glycylleucine; Glycyl-L-methionine; Glycylphenylalanine; Glycylproline; Glycyl-L-tyrosine; proton; Hydrogen; Water; Hydrogen sulfide; hexanesulfonate; Hg2+; L-histidine; Hypoxanthine; L-isoleucine; Isethionic acid; potassium; L-lactate; Lactulose; Lactose; L-leucine; L-lysine; Maltose; Maltohexaose; maltotriose; D-Mannose; D-Methionine; L-methionine; L-methionyl-L-alanine; L-methionine-R-sulfoxide; L-Methionine Sulfoxide; magnesium; Mn2+; D-Mannitol; 3-(n-Morpholino)Propanesulfonic Acid; Menaquinone 7; methanesulfonate; Sodium; Nicotinate; Nitrosochloramphenicol; Ammonium; NMN; Nitrate; Nitrazepam, Benzalin, Neozepam; O2; octadecanoate (n-C18:0); Ornithine; Lead; Protoheme; hydrogenphosphate; (R)-Pantothenate; L-proline; Putrescine; Ubiquinone-8; D-ribose; Riboflavin; Salicin; D-glucitol; L-serine; sulfate; Spermidine; Succinate; Sucrose; sulfoacetate; Taurine; taurocholate; taurochenodeoxycholate; Taurodeoxycholic acid; Thiamin; Trehalose; L-tryptophan; uracil; L-valine; Xanthine; aldehydo-D-xylose; Zinc.